A KEGG organism pathway
Organism: Bacillus megaterium WSH-002 (Prokaryotes > Bacteria > Bacilli > Priestia) (part 4 of 8)
Genes are placed on KEGG's reference pathway by orthology. The organism may not use every step.

## Reaction sequence 55 (genes listed for only part of it)
(3) S-Adenosylmethioninamine <=> 5'-Methylthioadenosine. Reaction R01920 (BMWSH_0089, BMWSH_1585, BMWSH_2288, speE), as in step 4 of reaction sequence 29.
(4) 5'-Methylthioadenosine <=> 5-Methylthio-D-ribose. 5'-Methylthioadenosine + H2O <=> Adenine + 5-Methylthio-D-ribose (R01401, EC 3.2.2.9). Catalysed by adenosylhomocysteine nucleosidase: mtn (BMWSH_1382).
(5) 5-Methylthio-D-ribose <=> S-Methyl-5-thio-D-ribose 1-phosphate. ATP + 5-Methylthio-D-ribose <=> ADP + S-Methyl-5-thio-D-ribose 1-phosphate (R04143, EC 2.7.1.100). Catalysed by 5-methylthioribose kinase: mtnK (BMWSH_3989).
* Alternative to steps 4-5: 5'-Methylthioadenosine <=> S-Methyl-5-thio-D-ribose 1-phosphate. 5'-Methylthioadenosine + Orthophosphate <=> Adenine + S-Methyl-5-thio-D-ribose 1-phosphate (R01402, EC 2.4.2.28). Catalysed by purine-nucleoside/S-methyl-5'-thioadenosine phosphorylase / adenosine deaminase: BMWSH_0960.
(6) S-Methyl-5-thio-D-ribose 1-phosphate <=> S-Methyl-5-thio-D-ribulose 1-phosphate (R04420, EC 5.3.1.23). Catalysed by methylthioribose-1-phosphate isomerase: mtnA (BMWSH_3990).
(7) S-Methyl-5-thio-D-ribulose 1-phosphate <=> 2,3-Diketo-5-methylthiopentyl-1-phosphate. Reaction R07392. No gene is listed for this step.
(8) 2,3-Diketo-5-methylthiopentyl-1-phosphate <=> 2-Hydroxy-3-keto-5-methylthiopentenyl-1-phosphate (R07393, EC 5.3.2.5). Catalysed by 2,3-diketo-5-methylthiopentyl-1-phosphate enolase: mtnW (BMWSH_3986).
(9) 2-Hydroxy-3-keto-5-methylthiopentenyl-1-phosphate <=> 1,2-Dihydroxy-5-(methylthio)pent-1-en-3-one. 2-Hydroxy-3-keto-5-methylthiopentenyl-1-phosphate + H2O <=> 1,2-Dihydroxy-5-(methylthio)pent-1-en-3-one + Orthophosphate (R07394, EC 3.1.3.87). Catalysed by 2-hydroxy-3-keto-5-methylthiopentenyl-1-phosphate phosphatase: ykrX (BMWSH_2710), mtnX (BMWSH_3985).
(10) 1,2-Dihydroxy-5-(methylthio)pent-1-en-3-one <=> 4-Methylthio-2-oxobutanoic acid. Reaction R07364. No gene is listed for this step.
(11) 4-Methylthio-2-oxobutanoic acid => L-Methionine. L-Glutamine + 4-Methylthio-2-oxobutanoic acid <=> 2-Oxoglutaramate + L-Methionine (R12507, EC 2.6.1.117). Catalysed by L-glutamine---4-(methylsulfanyl)-2-oxobutanoate aminotransferase: ykrV (BMWSH_3987).

## Reaction sequence 56 (genes listed for only part of it)
(1) L-Aspartate <=> 4-Phospho-L-aspartate. Reaction R00480 (lysC, dapG, yclM), as in step 1 of reaction sequence 9.
(2) 4-Phospho-L-aspartate <=> L-Aspartate 4-semialdehyde. Reaction R02291 (asd), as in step 2 of reaction sequence 9.
(3) L-Aspartate 4-semialdehyde <=> (2S,4S)-4-Hydroxy-2,3,4,5-tetrahydrodipicolinate. Reaction R10147 (dapA), as in step 3 of reaction sequence 9.
(4) (2S,4S)-4-Hydroxy-2,3,4,5-tetrahydrodipicolinate <=> 2,3,4,5-Tetrahydrodipicolinate. Reaction R04198 (dapB), as in step 4 of reaction sequence 9. Alternatively: Reaction R04199 (dapB), as in step 4 of reaction sequence 9.
(5) 2,3,4,5-Tetrahydrodipicolinate <=> N-Succinyl-2-L-amino-6-oxoheptanedioate. Reaction R04365. No gene is listed for this step.
(6) N-Succinyl-2-L-amino-6-oxoheptanedioate <=> N-Succinyl-LL-2,6-diaminoheptanedioate. N-Succinyl-LL-2,6-diaminoheptanedioate + 2-Oxoglutarate <=> N-Succinyl-2-L-amino-6-oxoheptanedioate + L-Glutamate (R04475, EC 2.6.1.17). Catalysed by acetylornithine/N-succinyldiaminopimelate aminotransferase: argD.
(7) N-Succinyl-LL-2,6-diaminoheptanedioate <=> LL-2,6-Diaminoheptanedioate. N-Succinyl-LL-2,6-diaminoheptanedioate + H2O <=> Succinate + LL-2,6-Diaminoheptanedioate (R02734, EC 3.5.1.18). Catalysed by succinyl-diaminopimelate desuccinylase: Dipeptidase (BMWSH_0406).
(8) LL-2,6-Diaminoheptanedioate <=> meso-2,6-Diaminoheptanedioate. Reaction R02735 (dapF), as in step 8 of reaction sequence 9.
(9) meso-2,6-Diaminoheptanedioate <=> L-Lysine. Reaction R00451 (BMWSH_0849, lysA), as in step 9 of reaction sequence 9.

## Reaction sequence 57 (genes listed for only part of it)
(1) 5-Phospho-alpha-D-ribose 1-diphosphate + L-Glutamine <=> 5-Phosphoribosylamine. 5-Phosphoribosylamine + Diphosphate + L-Glutamate <=> L-Glutamine + 5-Phospho-alpha-D-ribose 1-diphosphate + H2O (R01072, EC 2.4.2.14). Catalysed by amidophosphoribosyltransferase: purF (BMWSH_4951).
(2) 5-Phosphoribosylamine <=> 5'-Phosphoribosylglycinamide. Reaction R04144. No gene is listed for this step.
(3) 5'-Phosphoribosylglycinamide <=> 5'-Phosphoribosyl-N-formylglycinamide. 10-Formyltetrahydrofolate + 5'-Phosphoribosylglycinamide <=> Tetrahydrofolate + 5'-Phosphoribosyl-N-formylglycinamide (R04325, EC 2.1.2.2). Catalysed by phosphoribosylglycinamide formyltransferase 1: purN (BMWSH_4949).
(4) 5'-Phosphoribosyl-N-formylglycinamide <=> 2-(Formamido)-N1-(5'-phosphoribosyl)acetamidine. ATP + 5'-Phosphoribosyl-N-formylglycinamide + L-Glutamine + H2O <=> ADP + Orthophosphate + 2-(Formamido)-N1-(5'-phosphoribosyl)acetamidine + L-Glutamate (R04463, EC 6.3.5.3). Catalysed by phosphoribosylformylglycinamidine synthase subunit PurS: purS (BMWSH_4954); phosphoribosylformylglycinamidine synthase subunit PurQ / glutaminase: purQ (BMWSH_4953); phosphoribosylformylglycinamidine synthase subunit PurL: purL (BMWSH_4952).
(5) 2-(Formamido)-N1-(5'-phosphoribosyl)acetamidine <=> Aminoimidazole ribotide. ATP + 2-(Formamido)-N1-(5'-phosphoribosyl)acetamidine <=> ADP + Orthophosphate + Aminoimidazole ribotide (R04208, EC 6.3.3.1). Catalysed by phosphoribosylformylglycinamidine cyclo-ligase: purM (BMWSH_4950).
(6) Aminoimidazole ribotide <=> 5-Carboxyamino-1-(5-phospho-D-ribosyl)imidazole. ATP + Aminoimidazole ribotide + HCO3- <=> ADP + Orthophosphate + 5-Carboxyamino-1-(5-phospho-D-ribosyl)imidazole (R07404, EC 6.3.4.18). Catalysed by 5-(carboxyamino)imidazole ribonucleotide synthase: purK (BMWSH_4957).
(7) 5-Carboxyamino-1-(5-phospho-D-ribosyl)imidazole <=> 1-(5-Phospho-D-ribosyl)-5-amino-4-imidazolecarboxylate (R07405, EC 5.4.99.18). Catalysed by 5-(carboxyamino)imidazole ribonucleotide mutase: purE (BMWSH_4958).
(8) 1-(5-Phospho-D-ribosyl)-5-amino-4-imidazolecarboxylate <=> 1-(5'-Phosphoribosyl)-5-amino-4-(N-succinocarboxamide)-imidazole. ATP + 1-(5-Phospho-D-ribosyl)-5-amino-4-imidazolecarboxylate + L-Aspartate <=> ADP + Orthophosphate + 1-(5'-Phosphoribosyl)-5-amino-4-(N-succinocarboxamide)-imidazole (R04591, EC 6.3.2.6). Catalysed by phosphoribosylaminoimidazole-succinocarboxamide synthase: purC (BMWSH_4955).
(9) 1-(5'-Phosphoribosyl)-5-amino-4-(N-succinocarboxamide)-imidazole <=> 1-(5'-Phosphoribosyl)-5-amino-4-imidazolecarboxamide. 1-(5'-Phosphoribosyl)-5-amino-4-(N-succinocarboxamide)-imidazole <=> Fumarate + 1-(5'-Phosphoribosyl)-5-amino-4-imidazolecarboxamide (R04559, EC 4.3.2.2). Catalysed by adenylosuccinate lyase: purB.
(10) 1-(5'-Phosphoribosyl)-5-amino-4-imidazolecarboxamide <=> 1-(5'-Phosphoribosyl)-5-formamido-4-imidazolecarboxamide. Reaction R04560 or R06975. No gene is listed for this step.
(11) 1-(5'-Phosphoribosyl)-5-formamido-4-imidazolecarboxamide <=> IMP. Reaction R01127. No gene is listed for this step.

## Reaction sequence 58 (genes listed for only part of it)
(1) Sulfur-carrier protein <=> Adenylyl-[sulfur-carrier protein]. Sulfur-carrier protein + ATP <=> Adenylyl-[sulfur-carrier protein] + Diphosphate (R07459, EC 2.7.7.73). Catalysed by sulfur carrier protein ThiS adenylyltransferase: BMWSH_4681.
(2) Adenylyl-[sulfur-carrier protein] <=> Thiocarboxy-[sulfur-carrier protein]. [Enzyme]-S-sulfanylcysteine + Adenylyl-[sulfur-carrier protein] + Reduced acceptor <=> AMP + Thiocarboxy-[sulfur-carrier protein] + [Enzyme]-cysteine + Acceptor (R07461, EC 2.8.1.4). Catalysed by tRNA uracil 4-sulfurtransferase: thiI (BMWSH_0446).
(3) New starting compound: Glycine <=> Iminoglycine. Glycine + Oxygen <=> Iminoglycine + Hydrogen peroxide (R07463, EC 1.4.3.19). Catalysed by glycine oxidase: goxB (BMWSH_4684).
(4) 1-Deoxy-D-xylulose 5-phosphate + Iminoglycine + Thiocarboxy-[sulfur-carrier protein] <=> 2-[(2R,5Z)-2-Carboxy-4-methylthiazol-5(2H)-ylidene]ethyl phosphate. 1-Deoxy-D-xylulose 5-phosphate + Iminoglycine + Thiocarboxy-[sulfur-carrier protein] <=> 2-[(2R,5Z)-2-Carboxy-4-methylthiazol-5(2H)-ylidene]ethyl phosphate + Sulfur-carrier protein + 2 H2O (R10247, EC 2.8.1.10). Catalysed by thiazole synthase: thiG (BMWSH_4682).
(5) 2-[(2R,5Z)-2-Carboxy-4-methylthiazol-5(2H)-ylidene]ethyl phosphate <=> 2-(2-Carboxy-4-methylthiazol-5-yl)ethyl phosphate (R09977, EC 5.3.99.10). Catalysed by thiazole tautomerase (transcriptional regulator TenI): tenI (BMWSH_4685).
(6) New starting compound: Aminoimidazole ribotide <=> 4-Amino-2-methyl-5-(phosphooxymethyl)pyrimidine. Aminoimidazole ribotide + S-Adenosyl-L-methionine <=> 4-Amino-2-methyl-5-(phosphooxymethyl)pyrimidine + 5'-Deoxyadenosine + L-Methionine + Formate + CO (R03472, EC 4.1.99.17). Catalysed by phosphomethylpyrimidine synthase: thiC (BMWSH_4796).
(7) 4-Amino-2-methyl-5-(phosphooxymethyl)pyrimidine <=> 4-Amino-5-hydroxymethyl-2-methylpyrimidine diphosphate. Reaction R04509 (thiD1), as in step 3 of reaction sequence 38.
(8) 4-Amino-5-hydroxymethyl-2-methylpyrimidine diphosphate + 2-(2-Carboxy-4-methylthiazol-5-yl)ethyl phosphate <=> Thiamin monophosphate. 4-Amino-5-hydroxymethyl-2-methylpyrimidine diphosphate + 2-(2-Carboxy-4-methylthiazol-5-yl)ethyl phosphate <=> Thiamin monophosphate + Diphosphate + CO2 (R10712, EC 2.5.1.3). Catalysed by thiamine-phosphate pyrophosphorylase: thiE.
(9) Thiamin monophosphate <=> Thiamin diphosphate. Reaction R00617. No gene is listed for this step.

## Reaction sequence 59 (genes listed for only part of it)
(1) L-Leucine <=> 4-Methyl-2-oxopentanoate. L-Leucine + 2-Oxoglutarate <=> 4-Methyl-2-oxopentanoate + L-Glutamate (R01090, EC 2.6.1.42). Catalysed by branched-chain amino acid aminotransferase: ywaA.
(2) 4-Methyl-2-oxopentanoate + Enzyme N6-(lipoyl)lysine => [Dihydrolipoyllysine-residue (2-methylpropanoyl)transferase] S-(3-methylbutanoyl)dihydrolipoyllysine. 4-Methyl-2-oxopentanoate + Thiamin diphosphate <=> 3-Methyl-1-hydroxybutyl-ThPP + CO2 (R07601, EC 1.2.4.4). Catalysed by 2-oxoisovalerate dehydrogenase E1 component subunit alpha: bfmbAa (BMWSH_0796); 2-oxoisovalerate dehydrogenase E1 component subunit beta: bkdAB (BMWSH_0797). Then: 3-Methyl-1-hydroxybutyl-ThPP + Enzyme N6-(lipoyl)lysine <=> [Dihydrolipoyllysine-residue (2-methylpropanoyl)transferase] S-(3-methylbutanoyl)dihydrolipoyllysine + Thiamin diphosphate (R07602, EC 1.2.4.4). Catalysed by 2-oxoisovalerate dehydrogenase E1 component subunit alpha: bfmbAa; 2-oxoisovalerate dehydrogenase E1 component subunit beta: bkdAB.
(3) [Dihydrolipoyllysine-residue (2-methylpropanoyl)transferase] S-(3-methylbutanoyl)dihydrolipoyllysine <=> 3-Methylbutanoyl-CoA + Enzyme N6-(dihydrolipoyl)lysine. 3-Methylbutanoyl-CoA + Enzyme N6-(dihydrolipoyl)lysine <=> CoA + [Dihydrolipoyllysine-residue (2-methylpropanoyl)transferase] S-(3-methylbutanoyl)dihydrolipoyllysine (R04097, EC 2.3.1.168). Catalysed by 2-oxoisovalerate dehydrogenase E2 component (dihydrolipoyl transacylase): BMWSH_0798.
(4) Enzyme N6-(dihydrolipoyl)lysine <=> Enzyme N6-(lipoyl)lysine. Reaction R07618 (lpdV, acoL, pdhD), as in step 6 of reaction sequence 3.
(5) From the product of step 3: 3-Methylbutanoyl-CoA <=> 3-Methylcrotonyl-CoA. 3-Methylbutanoyl-CoA + FAD <=> 3-Methylcrotonyl-CoA + FADH2 (R04095, EC 1.3.8.7). Catalysed by acyl-CoA dehydrogenase: BMWSH_2881.
(6) 3-Methylcrotonyl-CoA <=> 3-Methylglutaconyl-CoA. Reaction R04138. No gene is listed for this step.
(7) 3-Methylglutaconyl-CoA <=> (S)-3-Hydroxy-3-methylglutaryl-CoA. Reaction R02085. No gene is listed for this step.
(8) (S)-3-Hydroxy-3-methylglutaryl-CoA <=> Acetoacetate. (S)-3-Hydroxy-3-methylglutaryl-CoA <=> Acetyl-CoA + Acetoacetate (R01360, EC 4.1.3.4). Catalysed by hydroxymethylglutaryl-CoA lyase: yngG (BMWSH_0824), mvaB (BMWSH_4267).

## Reaction sequence 60 (genes listed for only part of it)
(1) Oxaloacetate + Propanoyl-CoA <=> 2-Methylcitrate. 2-Methylcitrate + CoA <=> Propanoyl-CoA + Oxaloacetate + H2O (R00931, EC 2.3.3.5). Catalysed by 2-methylcitrate synthase: citZ.
(2) 2-Methylcitrate <=> 2-Methyl-trans-aconitate. Reaction R11263. No gene is listed for this step.
(3) 2-Methyl-trans-aconitate <=> (Z)-But-2-ene-1,2,3-tricarboxylate. Reaction R11264. No gene is listed for this step.
(4) (Z)-But-2-ene-1,2,3-tricarboxylate <=> (2S,3R)-3-Hydroxybutane-1,2,3-tricarboxylate. (2S,3R)-3-Hydroxybutane-1,2,3-tricarboxylate <=> (Z)-But-2-ene-1,2,3-tricarboxylate + H2O (R04425, EC 4.2.1.99). Catalysed by aconitate hydratase A / 2-methylisocitrate dehydratase: citB.
(5) (2S,3R)-3-Hydroxybutane-1,2,3-tricarboxylate <=> Succinate. (2S,3R)-3-Hydroxybutane-1,2,3-tricarboxylate <=> Pyruvate + Succinate (R00409, EC 4.1.3.30). Catalysed by isocitrate/methylisocitrate lyase: aceA.
(6) Succinate <=> Fumarate. Reaction R02164 (sdhA, sdhB, sdhC), as in step 8 of reaction sequence 3.
(7) Fumarate <=> (S)-Malate. Reaction R01082 (BMWSH_4840, fumC), as in step 9 of reaction sequence 3.
(8) (S)-Malate <=> Oxaloacetate. Reaction R00342 (mdh), as in step 10 of reaction sequence 3. Alternatively: Reaction R00361 (BMWSH_2347, mqo), as in step 10 of reaction sequence 3.

## Reaction sequence 61 (genes listed for only part of it)
(1) Phosphoenolpyruvate + D-Erythrose 4-phosphate <=> 2-Dehydro-3-deoxy-D-arabino-heptonate 7-phosphate. Phosphoenolpyruvate + D-Erythrose 4-phosphate + H2O <=> 2-Dehydro-3-deoxy-D-arabino-heptonate 7-phosphate + Orthophosphate (R01826, EC 2.5.1.54). Catalysed by 3-deoxy-7-phosphoheptulonate synthase / chorismate mutase: BMWSH_0428, aroF (BMWSH_2179).
(2) 2-Dehydro-3-deoxy-D-arabino-heptonate 7-phosphate <=> 3-Dehydroquinate. 2-Dehydro-3-deoxy-D-arabino-heptonate 7-phosphate <=> 3-Dehydroquinate + Orthophosphate (R03083, EC 4.2.3.4). Catalysed by 3-dehydroquinate synthase: aroB (BMWSH_0908).
(3) 3-Dehydroquinate <=> 3-Dehydroshikimate. 3-Dehydroquinate <=> 3-Dehydroshikimate + H2O (R03084, EC 4.2.1.10). Catalysed by 3-dehydroquinate dehydratase I: aroD (BMWSH_4289); 3-dehydroquinate dehydratase II: aroQ (BMWSH_0763).
(4) 3-Dehydroshikimate <=> Shikimate. Reaction R02413. No gene is listed for this step.
(5) Shikimate <=> Shikimate 3-phosphate. ATP + Shikimate <=> ADP + Shikimate 3-phosphate (R02412, EC 2.7.1.71). Catalysed by shikimate kinase: aroK (BMWSH_4292).
(6) Shikimate 3-phosphate <=> 5-O-(1-Carboxyvinyl)-3-phosphoshikimate. Phosphoenolpyruvate + Shikimate 3-phosphate <=> Orthophosphate + 5-O-(1-Carboxyvinyl)-3-phosphoshikimate (R03460, EC 2.5.1.19). Catalysed by 3-phosphoshikimate 1-carboxyvinyltransferase: BMWSH_0915, aroA (BMWSH_2182).
(7) 5-O-(1-Carboxyvinyl)-3-phosphoshikimate <=> Chorismate. 5-O-(1-Carboxyvinyl)-3-phosphoshikimate <=> Chorismate + Orthophosphate (R01714, EC 4.2.3.5). Catalysed by chorismate synthase: BMWSH_0907, aroC1 (BMWSH_2180).

## Reaction sequence 62
(1) L-Glutamine <=> Carbamoyl phosphate. 2 ATP + L-Glutamine + HCO3- + H2O <=> 2 ADP + Orthophosphate + L-Glutamate + Carbamoyl phosphate (R00575, EC 6.3.5.5). Catalysed by carbamoyl-phosphate synthase large subunit: BMWSH_0976, carB (BMWSH_4574); carbamoyl-phosphate synthase small subunit: pyrAA (BMWSH_0975), carA (BMWSH_4575).
(2) Carbamoyl phosphate <=> N-Carbamoyl-L-aspartate. Carbamoyl phosphate + L-Aspartate <=> Orthophosphate + N-Carbamoyl-L-aspartate (R01397, EC 2.1.3.2). Catalysed by aspartate carbamoyltransferase catalytic subunit: pyrB (BMWSH_0973).
(3) N-Carbamoyl-L-aspartate <=> (S)-Dihydroorotate. (S)-Dihydroorotate + H2O <=> N-Carbamoyl-L-aspartate (R01993, EC 3.5.2.3). Catalysed by dihydroorotase: pyrC (BMWSH_0974).
(4) (S)-Dihydroorotate <=> Orotate. (S)-Dihydroorotate + NAD+ <=> Orotate + H+ + NADH (R01869, EC 1.3.1.14). Catalysed by dihydroorotate dehydrogenase electron transfer subunit: pyrK (BMWSH_0977); dihydroorotate dehydrogenase (NAD+) catalytic subunit: pyrD (BMWSH_0978).
(5) Orotate + 5-Phospho-alpha-D-ribose 1-diphosphate <=> Orotidine 5'-phosphate. Orotidine 5'-phosphate + Diphosphate <=> Orotate + 5-Phospho-alpha-D-ribose 1-diphosphate (R01870, EC 2.4.2.10). Catalysed by orotate phosphoribosyltransferase: pyrE (BMWSH_0980).
(6) Orotidine 5'-phosphate <=> UMP. Orotidine 5'-phosphate <=> UMP + CO2 (R00965, EC 4.1.1.23). Catalysed by orotidine-5'-phosphate decarboxylase: pyrF (BMWSH_0979).

## Reaction sequence 63 (genes listed for only part of it)
(1) D-Fructose 6-phosphate <=> D-Glucosamine 6-phosphate. L-Glutamine + D-Fructose 6-phosphate <=> L-Glutamate + D-Glucosamine 6-phosphate (R00768, EC 2.6.1.16). Catalysed by glutamine---fructose-6-phosphate transaminase (isomerizing): glmS (BMWSH_5036).
(2) D-Glucosamine 6-phosphate <=> alpha-D-Glucosamine 1-phosphate. Reaction R02060. No gene is listed for this step.
(3) alpha-D-Glucosamine 1-phosphate <=> N-Acetyl-alpha-D-glucosamine 1-phosphate. Acetyl-CoA + alpha-D-Glucosamine 1-phosphate <=> CoA + N-Acetyl-alpha-D-glucosamine 1-phosphate (R05332, EC 2.3.1.157). Catalysed by bifunctional UDP-N-acetylglucosamine pyrophosphorylase / glucosamine-1-phosphate N-acetyltransferase: gcaD (BMWSH_5161).
(4) N-Acetyl-alpha-D-glucosamine 1-phosphate <=> UDP-N-acetyl-alpha-D-glucosamine. UTP + N-Acetyl-alpha-D-glucosamine 1-phosphate <=> Diphosphate + UDP-N-acetyl-alpha-D-glucosamine (R00416, EC 2.7.7.23). Catalysed by bifunctional UDP-N-acetylglucosamine pyrophosphorylase / glucosamine-1-phosphate N-acetyltransferase: gcaD.
(5) UDP-N-acetyl-alpha-D-glucosamine <=> UDP-N-acetyl-3-(1-carboxyvinyl)-D-glucosamine. Phosphoenolpyruvate + UDP-N-acetyl-alpha-D-glucosamine <=> UDP-N-acetyl-3-(1-carboxyvinyl)-D-glucosamine + Orthophosphate (R00660, EC 2.5.1.7). Catalysed by UDP-N-acetylglucosamine 1-carboxyvinyltransferase: murA2 (BMWSH_0108), murAA (BMWSH_0134).
(6) UDP-N-acetyl-3-(1-carboxyvinyl)-D-glucosamine <=> UDP-N-acetylmuramate. UDP-N-acetylmuramate + NAD+ <=> UDP-N-acetyl-3-(1-carboxyvinyl)-D-glucosamine + NADH + H+ (R03191, EC 1.3.1.98). Catalysed by UDP-N-acetylmuramate dehydrogenase: murB (BMWSH_0952). Alternatively: UDP-N-acetylmuramate + NADP+ <=> UDP-N-acetyl-3-(1-carboxyvinyl)-D-glucosamine + NADPH + H+ (R03192, EC 1.3.1.98). Catalysed by UDP-N-acetylmuramate dehydrogenase: murB.

## Reaction sequence 64 (genes listed for only part of it)
(1) UDP <=> dUDP. Reaction R02018 (nrdE, BMWSH_0755, BMWSH_0756, nrdA, nrdF), as in step 7 of reaction sequence 18.
(2) dUDP <=> dUTP. Reaction R02331 (ndk), as in step 8 of reaction sequence 18.
(3) dUTP <=> dUMP. Reaction R02100. No gene is listed for this step.
(4) dUMP <=> dTMP. dUMP + 5,10-Methylenetetrahydrofolate <=> Dihydrofolate + dTMP (R02101, EC 2.1.1.45). Catalysed by thymidylate synthase: thyA (BMWSH_1165).
(5) dTMP <=> dTDP. ATP + dTMP <=> ADP + dTDP (R02094, EC 2.7.4.9). Catalysed by dTMP kinase: tmk (BMWSH_5179).
(6) dTDP <=> dTTP. ATP + dTDP <=> ADP + dTTP (R02093, EC 2.7.4.6). Catalysed by nucleoside-diphosphate kinase: ndk.

## Reaction sequence 65 (genes listed for only part of it)
(1) Xanthine <=> Urate. Reaction R02103 or R02107. No gene is listed for this step.
(2) Urate <=> 5-Hydroxyisourate. Urate + NADH + H+ + Oxygen <=> 5-Hydroxyisourate + NAD+ + H2O (R09514, EC 1.14.13.113). Catalysed by FAD-dependent urate hydroxylase: BMWSH_3382.
(3) 5-Hydroxyisourate <=> 5-Hydroxy-2-oxo-4-ureido-2,5-dihydro-1H-imidazole-5-carboxylate. 5-Hydroxyisourate + H2O <=> 5-Hydroxy-2-oxo-4-ureido-2,5-dihydro-1H-imidazole-5-carboxylate (R06601, EC 3.5.2.17). Catalysed by 5-hydroxyisourate hydrolase: BMWSH_2687.
(4) 5-Hydroxy-2-oxo-4-ureido-2,5-dihydro-1H-imidazole-5-carboxylate <=> (S)-Allantoin. 5-Hydroxy-2-oxo-4-ureido-2,5-dihydro-1H-imidazole-5-carboxylate <=> (S)-Allantoin + CO2 (R06604, EC 4.1.1.97). Catalysed by 2-oxo-4-hydroxy-4-carboxy-5-ureidoimidazoline decarboxylase: BMWSH_2688.
(5) (S)-Allantoin <=> Allantoate. (S)-Allantoin + H2O <=> Allantoate (R02425, EC 3.5.2.5). Catalysed by allantoinase: pucH (BMWSH_3217).
(6) Allantoate <=> Urea. Reaction R02422. No gene is listed for this step.

## Reaction sequence 66 (genes listed for only part of it)
(1) D-Galacturonate <=> D-Tagaturonate (R01983, EC 5.3.1.12). Catalysed by glucuronate isomerase: BMWSH_1755, uxaC (BMWSH_3361).
(2) D-Tagaturonate <=> D-Altronate. D-Altronate + NAD+ <=> D-Tagaturonate + NADH + H+ (R02555, EC 1.1.1.58). Catalysed by tagaturonate reductase: BMWSH_3358.
(3) D-Altronate <=> 2-Dehydro-3-deoxy-D-gluconate. D-Altronate <=> 2-Dehydro-3-deoxy-D-gluconate + H2O (R01540, EC 4.2.1.7). Catalysed by altronate hydrolase: uxaA (BMWSH_3357).
(4) 2-Dehydro-3-deoxy-D-gluconate <=> 2-Dehydro-3-deoxy-6-phospho-D-gluconate. Reaction R01541. No gene is listed for this step.
(5) 2-Dehydro-3-deoxy-6-phospho-D-gluconate <=> Pyruvate + D-Glyceraldehyde 3-phosphate. 2-Dehydro-3-deoxy-6-phospho-D-gluconate <=> D-Glyceraldehyde 3-phosphate + Pyruvate (R05605, EC 4.1.2.14). Catalysed by 2-dehydro-3-deoxyphosphogluconate aldolase / (4S)-4-hydroxy-2-oxoglutarate aldolase: BMWSH_2236, BMWSH_3191.

## Reaction sequence 67 (genes listed for only part of it)
(1) L-Methionine <=> S-Adenosyl-L-methionine. Reaction R00177 (metK), as in step 1 of reaction sequence 55.
(2) S-Adenosyl-L-methionine <=> S-Adenosyl-L-homocysteine (R10404, EC 2.1.1.-). Catalysed by putative AdoMet-dependent methyltransferase: BMWSH_0649.
(3) S-Adenosyl-L-homocysteine <=> S-Ribosyl-L-homocysteine. S-Adenosyl-L-homocysteine + H2O <=> S-Ribosyl-L-homocysteine + Adenine (R00194, EC 3.2.2.9). Catalysed by adenosylhomocysteine nucleosidase: mtn.
(4) S-Ribosyl-L-homocysteine <=> L-Homocysteine. S-Ribosyl-L-homocysteine <=> (S)-4,5-Dihydroxypentane-2,3-dione + L-Homocysteine (R01291, EC 4.4.1.21). Catalysed by S-ribosylhomocysteine lyase: luxS (BMWSH_0374).
(5) L-Homocysteine <=> L-Cystathionine. Reaction R10305. No gene is listed for this step.
(6) L-Cystathionine <=> L-Cysteine. Reaction R01001. No gene is listed for this step.

## Reaction sequence 68 (genes listed for only part of it)
(1) GTP <=> (8S)-3',8-Cyclo-7,8-dihydroguanosine 5'-triphosphate. GTP + S-Adenosyl-L-methionine + Reduced acceptor <=> (8S)-3',8-Cyclo-7,8-dihydroguanosine 5'-triphosphate + 5'-Deoxyadenosine + L-Methionine + Acceptor (R09394, EC 4.1.99.22). Catalysed by GTP 3',8-cyclase: narA2 (BMWSH_0239).
(2) (8S)-3',8-Cyclo-7,8-dihydroguanosine 5'-triphosphate <=> Precursor Z. (8S)-3',8-Cyclo-7,8-dihydroguanosine 5'-triphosphate + H2O <=> Precursor Z + Diphosphate (R11372, EC 4.6.1.17). Catalysed by cyclic pyranopterin monophosphate synthase: moaC (BMWSH_1436).
(3) Precursor Z <=> Molybdopterin. Reaction R09395. No gene is listed for this step.
(4) Molybdopterin <=> Adenylated molybdopterin. ATP + Molybdopterin <=> Diphosphate + Adenylated molybdopterin (R09726, EC 2.7.7.75). Catalysed by molybdopterin adenylyltransferase: mobB (BMWSH_1435).
(5) Adenylated molybdopterin <=> Molybdoenzyme molybdenum cofactor. Adenylated molybdopterin + Molybdate <=> Molybdoenzyme molybdenum cofactor + AMP + H2O (R09735, EC 2.10.1.1). Catalysed by molybdopterin molybdotransferase: moeA2 (BMWSH_0242), moeA3 (BMWSH_1437).

## Reaction sequence 69 (genes listed for only part of it)
(1) Betaine <=> N,N-Dimethylglycine. Reaction R13016. No gene is listed for this step.
(2) N,N-Dimethylglycine <=> Sarcosine. N,N-Dimethylglycine + Tetrahydrofolate + Oxygen <=> Sarcosine + 5,10-Methylenetetrahydrofolate + Hydrogen peroxide (R01564, EC 1.5.3.10). Catalysed by dimethylglycine oxidase: BMWSH_3690.
(3) Sarcosine <=> Glycine. Sarcosine + H2O + Oxygen <=> Glycine + Formaldehyde + Hydrogen peroxide (R00610, EC 1.5.3.1). Catalysed by sarcosine oxidase: solA (BMWSH_3689).
(4) Glycine <=> L-Serine. Reaction R00945 (glyA), as in step 1 of reaction sequence 30.
(5) L-Serine <=> Pyruvate. L-Serine <=> Pyruvate + Ammonia (R00220, EC 4.3.1.17, 4.3.1.19). Catalysed by L-serine dehydratase: sdaAB (BMWSH_1001), sdaAA (BMWSH_1002); threonine dehydratase: ilvA (BMWSH_1168).

## Reaction sequence 70 (genes listed for only part of it)
(1) AMP <=> IMP. Reaction R00181. No gene is listed for this step.
(2) IMP <=> Inosine. IMP + H2O <=> Inosine + Orthophosphate (R01126, EC 3.1.3.5). Catalysed by 5'-nucleotidase: BMWSH_1233; 2',3'-cyclic-nucleotide 2'-phosphodiesterase / 3'-nucleotidase / 5'-nucleotidase: yfkN (BMWSH_2510).
(3) From the substrate of step 1: AMP <=> Adenosine. AMP + H2O <=> Adenosine + Orthophosphate (R00183, EC 3.1.3.5). Catalysed by 5'-nucleotidase: BMWSH_1233; 2',3'-cyclic-nucleotide 2'-phosphodiesterase / 3'-nucleotidase / 5'-nucleotidase: yfkN.
(4) Adenosine <=> Inosine. Adenosine + H2O <=> Inosine + Ammonia (R01560, EC 3.5.4.4). Catalysed by purine-nucleoside/S-methyl-5'-thioadenosine phosphorylase / adenosine deaminase: BMWSH_0960.
(5) Inosine <=> Hypoxanthine. Inosine + Orthophosphate <=> Hypoxanthine + alpha-D-Ribose 1-phosphate (R01863, EC 2.4.2.1). Catalysed by purine-nucleoside phosphorylase: BMWSH_0837; purine-nucleoside phosphorylase: deoD (BMWSH_1200), udp_2 (BMWSH_3602); purine-nucleoside/S-methyl-5'-thioadenosine phosphorylase / adenosine deaminase: BMWSH_0960.
(6) Hypoxanthine <=> Xanthine. Reaction R01768 or R01769. No gene is listed for this step.
(7) Xanthine <=> Urate. Reaction R02103 or R02107. No gene is listed for this step.

## Reaction sequence 71 (genes listed for only part of it)
(1) trans,trans-Farnesyl diphosphate <=> Presqualene diphosphate. 2 trans,trans-Farnesyl diphosphate <=> Diphosphate + Presqualene diphosphate (R00702, EC 2.5.1.21). Catalysed by farnesyl-diphosphate farnesyltransferase: BMWSH_1351.
(2) Presqualene diphosphate <=> 4,4'-Diapophytoene. Reaction R09793. No gene is listed for this step.
(3) 4,4'-Diapophytoene <=> 4,4'-Diaponeurosporene. 4,4'-Diapophytoene + 3 FAD <=> 4,4'-Diaponeurosporene + 3 FADH2 (R07653, EC 1.3.8.2). Catalysed by 4,4'-diapophytoene desaturase: BMWSH_4603.
(4) 4,4'-Diaponeurosporene <=> 4,4'-Diaponeurosporen-4-al. 4,4'-Diaponeurosporene + 2 Reduced acceptor + 2 Oxygen <=> 4,4'-Diaponeurosporen-4-al + 2 Acceptor + 3 H2O (R09727, EC 1.14.99.44). Catalysed by diapolycopene oxygenase: BMWSH_2233, crtI (BMWSH_3258).
(5) 4,4'-Diaponeurosporen-4-al <=> 4,4'-Diaponeurosporenic acid. 4,4'-Diaponeurosporen-4-al + Reduced acceptor + Oxygen <=> 4,4'-Diaponeurosporenic acid + Acceptor + H2O (R09728, EC 1.2.99.-). Catalysed by diapolycopene oxygenase: BMWSH_2233, crtI.
(6) 4,4'-Diaponeurosporenic acid <=> Glucosyl-4,4'-diaponeurosporenoate (R07655, EC 2.4.1.-). Catalysed by 4,4'-diaponeurosporenoate glycosyltransferase: BMWSH_3256.
(7) Glucosyl-4,4'-diaponeurosporenoate <=> Staphyloxanthin (R07656, EC 2.3.1.-). Catalysed by glycosyl-4,4'-diaponeurosporenoate acyltransferase: BMWSH_3254.

## Reaction sequence 72
(1) Chorismate <=> Prephenate (R01715, EC 5.4.99.5). Catalysed by chorismate mutase: pheB (BMWSH_0595); 3-deoxy-7-phosphoheptulonate synthase / chorismate mutase: BMWSH_0428, aroF.
(2) Prephenate <=> Phenylpyruvate. Prephenate <=> Phenylpyruvate + H2O + CO2 (R01373, EC 4.2.1.51). Catalysed by prephenate dehydratase: pheA (BMWSH_0596).
(3) Phenylpyruvate <=> L-Phenylalanine. L-Phenylalanine + 2-Oxoglutarate <=> Phenylpyruvate + L-Glutamate (R00694, EC 2.6.1.1, 2.6.1.9). Catalysed by aspartate aminotransferase: aspB (BMWSH_3833); histidinol-phosphate aminotransferase: hisC.

## Reaction sequence 73
(1) Chorismate <=> Prephenate. Reaction R01715 (pheB, BMWSH_0428, aroF), as in step 1 of reaction sequence 72.
(2) Prephenate <=> 3-(4-Hydroxyphenyl)pyruvate. Prephenate + NAD+ <=> 3-(4-Hydroxyphenyl)pyruvate + CO2 + NADH + H+ (R01728, EC 1.3.1.12). Catalysed by prephenate dehydrogenase: BMWSH_0914, tyrA (BMWSH_2181).
(3) 3-(4-Hydroxyphenyl)pyruvate <=> L-Tyrosine. L-Tyrosine + 2-Oxoglutarate <=> 3-(4-Hydroxyphenyl)pyruvate + L-Glutamate (R00734, EC 2.6.1.1, 2.6.1.9). Catalysed by aspartate aminotransferase: aspB; histidinol-phosphate aminotransferase: hisC.

## Reaction sequence 74 (genes listed for only part of it)
(1) L-Aspartate <=> Iminoaspartate. L-Aspartate + Oxygen <=> Iminoaspartate + Hydrogen peroxide (R00481, EC 1.4.3.16). Catalysed by L-aspartate oxidase: nadB (BMWSH_0599).
(2) Iminoaspartate <=> Quinolinate. Reaction R04292. No gene is listed for this step.
(3) Quinolinate <=> Nicotinate D-ribonucleotide. Reaction R03348. No gene is listed for this step.
(4) Nicotinate D-ribonucleotide <=> Deamino-NAD+. ATP + Nicotinate D-ribonucleotide <=> Diphosphate + Deamino-NAD+ (R03005, EC 2.7.7.18). Catalysed by nicotinate-nucleotide adenylyltransferase: nadD (BMWSH_3036).
(5) Deamino-NAD+ <=> NAD+. ATP + Deamino-NAD+ + Ammonia <=> AMP + Diphosphate + NAD+ (R00189, EC 6.3.1.5). Catalysed by NAD+ synthase: BMWSH_3035, nadE (BMWSH_3998).

## Reaction sequence 75
(1) Propanoyl-CoA <=> (S)-Methylmalonyl-CoA. ATP + Propanoyl-CoA + HCO3- <=> ADP + Orthophosphate + (S)-Methylmalonyl-CoA (R01859, EC 6.4.1.3). Catalysed by propionyl-CoA carboxylase beta subunit: BMWSH_0808.
(2) (S)-Methylmalonyl-CoA <=> (R)-Methylmalonyl-CoA. (R)-Methylmalonyl-CoA <=> (S)-Methylmalonyl-CoA (R02765, EC 5.1.99.1). Catalysed by methylmalonyl-CoA/ethylmalonyl-CoA epimerase: BMWSH_0807.
(3) (R)-Methylmalonyl-CoA <=> Succinyl-CoA (R00833, EC 5.4.99.2). Catalysed by methylmalonyl-CoA mutase: BMWSH_0800, mutA (BMWSH_0801).

## Reaction sequence 76 (genes listed for only part of it)
(1) Pyruvate <=> (R)-2-Methylmalate. Reaction R07399. No gene is listed for this step.
(2) (R)-2-Methylmalate <=> 2-Methylmaleate. (R)-2-Methylmalate <=> 2-Methylmaleate + H2O (R03896, EC 4.2.1.35). Catalysed by 3-isopropylmalate/(R)-2-methylmalate dehydratase large subunit: leuC; 3-isopropylmalate/(R)-2-methylmalate dehydratase small subunit: leuD.
(3) 2-Methylmaleate <=> D-erythro-3-Methylmalate. 2-Methylmaleate + H2O <=> D-erythro-3-Methylmalate (R03898, EC 4.2.1.35). Catalysed by 3-isopropylmalate/(R)-2-methylmalate dehydratase large subunit: leuC; 3-isopropylmalate/(R)-2-methylmalate dehydratase small subunit: leuD.
(4) D-erythro-3-Methylmalate <=> 2-Oxobutanoate. 2-Oxobutanoate + CO2 + NADH + H+ <=> D-erythro-3-Methylmalate + NAD+ (R00994, EC 1.1.1.85). Catalysed by 3-isopropylmalate dehydrogenase: leuB.

## Reaction sequence 77 (genes listed for only part of it)
(1) Glycine + Lipoylprotein <=> [Protein]-S8-aminomethyldihydrolipoyllysine + CO2. Reaction R03425. No gene is listed for this step.

The pathway described above: Metabolic pathways - Bacillus megaterium WSH-002
KEGG pathway bmh01100
